Rectum.out.p_ctg.gfa.seq.fa.len.circular.fa.121 (ParkinsonLab/ChickenGIT_modeling): methylerythritol phosphate pathway II
Organism: an organism or community that the file does not name
7 reactions and 4 genes.

- H+ + Pyruvate + Glyceraldehyde3-phosphate -> CO2 + 1-deoxy-D-xylulose5-phosphate in the cytosol. 1-Deoxy-D-xylulose-5-phosphate pyruvate-lyase (carboxylating) (EC 2.2.1.7, 4.1.3.37), encoded by Rectum_out_p_ctg_gfa_seq_fa_len_circular_865079_863217.
- 2-C-methyl-D-erythritol2-4-cyclodiphosphate + Protein dithiol -> H2O + 1-Hydroxy-2-methyl-2-butenyl 4-diphosphate + Protein disulfide in the cytosol. (E)-4-hydroxy-3-methylbut-2-en-1-yl-diphosphate:protein-disulfide (EC 1.17.7.1, 1.17.4.3), encoded by Rectum_out_p_ctg_gfa_seq_fa_len_circular_1777970_1779022.
- H+ + NADPH + 1-Hydroxy-2-methyl-2-butenyl 4-diphosphate -> H2O + NADP + Isopentenyldiphosphate in the cytosol. isopentenyl-diphosphate:NAD(P)+ oxidoreductase (EC 1.17.7.4, 1.17.1.2), encoded by Rectum_out_p_ctg_gfa_seq_fa_len_circular_1779046_1779888.
- H+ + NADPH + 1-Hydroxy-2-methyl-2-butenyl 4-diphosphate -> H2O + NADP + DMAPP in the cytosol. dimethyallyl diphosphate:NADP+ oxidoreductase (EC 1.17.7.4, 1.17.1.2), encoded by Rectum_out_p_ctg_gfa_seq_fa_len_circular_1779046_1779888.
- H2O + NAD + DMAPP -> H+ + NADH + 1-Hydroxy-2-methyl-2-butenyl 4-diphosphate in the cytosol. 1-hydroxy-2-methyl-2-(E)-butenyl 4-diphosphate reductase (dmpp) (EC 1.17.7.4, 1.17.1.2), encoded by Rectum_out_p_ctg_gfa_seq_fa_len_circular_1779046_1779888.
- H+ + NADH + 1-Hydroxy-2-methyl-2-butenyl 4-diphosphate -> H2O + NAD + Isopentenyldiphosphate in the cytosol. isopentenyl-diphosphate:NAD+ oxidoreductase (EC 1.17.7.4, 1.17.1.2), encoded by Rectum_out_p_ctg_gfa_seq_fa_len_circular_1779046_1779888.
- 2 H+ + 2-C-methyl-D-erythritol2-4-cyclodiphosphate + 2 Reducedferredoxin -> H2O + 1-Hydroxy-2-methyl-2-butenyl 4-diphosphate + 2 Oxidizedferredoxin in the cytosol. (E)-4-hydroxy-3-methylbut-2-enyl-diphosphate synthase (EC 1.17.7.3), encoded by Rectum_out_p_ctg_gfa_seq_fa_len_circular_1777973_1779007.

Genes: Rectum_out_p_ctg_gfa_seq_fa_len_circular_865079_863217, Rectum_out_p_ctg_gfa_seq_fa_len_circular_1779046_1779888, Rectum_out_p_ctg_gfa_seq_fa_len_circular_1777970_1779022, Rectum_out_p_ctg_gfa_seq_fa_len_circular_1777973_1779007